# Cardiolipin Biosynthesis CL(10:0/18:1(11Z)/20:0/24:1(9Z)) (SMP0004928, PW005726)

Organism: Saccharomyces cerevisiae
Category: Metabolite Pathway / Metabolic

## Description
The biosynthesis of cardiolipin (CL) begins in the endoplasmic reticulum. Glycerone phosphate interacts with an NADPH resulting in the release of NADP and glycerol 3-phosphate. Glycerol 3-phosphate reacts with glycerol-3-phosphate O-acyltransferase resulting in the release of 1-acyl-sn-glycerol 3-phosphate (lysophosphatidic acid or LysoPA). The resulting compound reacts with an acyl-CoA via lysophosphatidate acyltransferase, resulting in the release of a phosphatidic acid (PA or 1,2-diacyl-sn-glycerol 3-phosphate). Phosphatidic acid is transported to the mitochondrial outer membrane. Once in, it gets transported into the mitochondrial inner membrane. The phosphatidic acid reacts with cytidine triphosphate through a phosphatidate cytidyltransferase resulting in the release of a CDP-diacylglycerol (CDP-DG). The resulting compound reacts with a glycerol 3-phosphate through a CDP-diacylglycerol-glycerol-3-phosphate 3-phosphatidyltransferase resulting in the release of cytidine monophosphate and phosphatidylglycerophosphate (PGP). PGP reacts with phosphatidylglycerophosphatase GEP4 resulting in the release of phosphatidylglycerol (PG). PG reacts with a CDP-DG through a cardiolipin synthase resulting in the release of CL and cytidine monophosphate. Cardiolipin remodelling begins with the removal of an acyl chain to form 1-monolysocardiolipin (1-MLCL) via the lipase Cld1p. This is followed by the enzyme Taz1p transferring an acyl chain from a phospholipid (e.g. phosphatidylcholine) to reform cardiolipin.

## Steps
1. Hydrogen Ion + Glycerone phosphate + NADPH => NADP + Glycerol 3-phosphate
2. (2E)-Hexadecenoyl-CoA + Glycerol 3-phosphate => Coenzyme A + 1-palmitoylglycerol 3-phosphate; enzyme: Glycerol-3-phosphate O-acyltransferase (GPT2, SCT1)
3. Palmityl-CoA + 1-palmitoylglycerol 3-phosphate => Coenzyme A + PA(10:0/18:1(11Z)); enzyme: oleoyl-CoA: lysophosphatidate acyltransferase (LOA1, ALE1, TGL4, SLC1, TGL5)
4. Transport: PA(10:0/18:1(11Z)) [Mitochondrial Outer Membrane] => PA(10:0/18:1(11Z)) [Inner Membrane]; transporter: Ups1/Mdm35p heterodimer (UPS1, MDM35)
5. Transport: PA(10:0/18:1(11Z)) [Endoplasmic Reticulum] => PA(10:0/18:1(11Z)) [Mitochondrial Outer Membrane]; transporter: ERMES COMPLEX (MMM1, MDM12, MDM10, MDM34)
6. Cytidine triphosphate + Hydrogen Ion + PA(10:0/18:1(11Z)) => Pyrophosphate + CDP-DG(10:0/18:1(11Z)); enzyme: Phosphatidate cytidylyltransferase (CDS1, TAM41); EC 2.7.7.41
7. CDP-DG(10:0/18:1(11Z)) + Glycerol 3-phosphate => Cytidine monophosphate + PGP(16:0/16:0) + Hydrogen Ion; enzyme: CDP-diacylglycerol--glycerol-3-phosphate 3-phosphatidyltransferase (PGS1); EC 2.7.8.5
8. Water + PGP(16:0/16:0) => PG(16:0/16:0) + Phosphate; enzyme: Phosphatidylglycerophosphatase GEP4, mitochondrial (GEP4); EC 3.1.3.27
9. CDP-DG(20:0/24:1(9Z)) + PG(16:0/16:0) => Cytidine monophosphate + CL(10:0/18:1(11Z)/20:0/24:1(9Z)) + Hydrogen Ion; enzyme: Cardiolipin synthase (CMP-forming) (CRD1); EC 2.7.8.41
10. CL(10:0/18:1(11Z)/20:0/24:1(9Z)) => CL(10:0/18:1(11Z)/20:0/24:1(9Z)) (the change is not specified)
11. CL(10:0/18:1(11Z)/20:0/24:1(9Z)) => 1-MLCL(0:0/16:0/16:0/16:0); enzyme: lipase Cldp1 (CENPK1137D_3078)
12. 1-MLCL(0:0/16:0/16:0/16:0) => 2-MLCL(16:0/16:0/16:0/0:0)
13. 2-MLCL(16:0/16:0/16:0/0:0) => 2-MLCL(16:0/16:0/16:0/0:0) (the change is not specified)
14. 2-MLCL(16:0/16:0/16:0/0:0) => CL(10:0/18:1(11Z)/20:0/24:1(9Z)); enzyme: transacylase Taz1p (CENPK1137D_1833)

## Proteins
Glycerol-3-phosphate O-acyltransferase 2 (GPT2, P36148); Glycerol-3-phosphate O-acyltransferase 1 (SCT1, P32784); acyl-CoA:lyso-phospholipid acyltransferase (ALE1, Q08548); Probable 1-acyl-sn-glycerol-3-phosphate acyltransferase (SLC1, P33333); Lipase 4 (TGL4, P36165); Lysophosphatidic acid:oleoyl-CoA acyltransferase 1 (LOA1, Q06508); Lipase 5 (TGL5, Q12043); CDP-diacylglycerol--glycerol-3-phosphate 3-phosphatidyltransferase (PGS1, P25578); Phosphatidate cytidylyltransferase, mitochondrial (TAM41, P53230); Phosphatidylglycerophosphatase GEP4, mitochondrial (GEP4, P38812); Protein UPS1, mitochondrial (UPS1, Q05776); Mitochondrial distribution and morphology protein 34 (MDM34, P53083); Phosphatidate cytidylyltransferase (CDS1, P38221); Mitochondrial distribution and morphology protein 35 (MDM35, O60200); Maintenance of mitochondrial morphology protein 1 (MMM1, P41800); Mitochondrial distribution and morphology protein 10 (MDM10, P18409); Mitochondrial distribution and morphology protein 12 (MDM12, Q92328); Cardiolipin synthase (CMP-forming) (CRD1, Q07560); lipase Cldp1 (CENPK1137D_3078, N1P9W4); transacylase Taz1p (CENPK1137D_1833, N1NWI7)

## Metabolites
(2E)-Hexadecenoyl-CoA; 1-MLCL(0:0/16:0/16:0/16:0); 1-palmitoylglycerol 3-phosphate; 2-MLCL(16:0/16:0/16:0/0:0); CDP-DG(10:0/18:1(11Z)); CDP-DG(20:0/24:1(9Z)); CL(10:0/18:1(11Z)/20:0/24:1(9Z)); Coenzyme A; Cytidine monophosphate; Cytidine triphosphate; Glycerol 3-phosphate; Glycerone phosphate; Hydrogen Ion; NADP; NADPH; PA(10:0/18:1(11Z)); PG(16:0/16:0); PGP(16:0/16:0); Palmityl-CoA; Phosphate; Pyrophosphate; Water

## References
PMID 8196651, PMID 7961476, PMID 15210723, PMID 7476212, PMID 8789261, PMID 9169874, PMID 11544256, PMID 8196765, PMID 24374639, PMID 7608137, PMID 1332308, PMID 8972579, PMID 8203164